One subsystem of Path2Models BMID000000142627, a genome-scale metabolic model of Psychromonas sp. CNPT3: 15 reactions and 14 genes.
The model assigns no subsystems; reactions are grouped by the KEGG pathway of their KEGG reaction, so a group may be only a fragment of its pathway. Arrows are two-way because the pipeline did not curate directions.

1. Biotinyl-5'-AMP:apo-[carboxylase] ligase (AMP-forming), EC 6.3.4.10, 6.3.4.11, 6.3.4.15, 6.3.4.9
   H(+) + AMP + Holo-[carboxylase] <-> biotinyl-5'-AMP + Apo-[carboxylase]  (intracellular)
   Genes: PCNPT3_12390

2. biotin:CoA ligase (AMP-forming), EC 6.2.1.11, 6.3.4.10, 6.3.4.11, 6.3.4.15, 6.3.4.9
   H(+) + ATP + biotin <-> diphosphate(3-) + biotinyl-5'-AMP  (intracellular)
   Genes: PCNPT3_12390

3. 7,8-Diaminononanoate:carbon-dioxide cyclo-ligase, EC 6.3.3.3
   3 H(+) + dethiobiotin(1-) + ADP + phosphate <-> 7,8-diaminononanoate cation + CO(2) + ATP  (intracellular)
   Genes: PCNPT3_06045

4. 6-Carboxyhexanoyl-CoA:L-alanine C-carboxyhexanoyltransferase (decarboxylating), EC 2.3.1.47
   H(+) + L-alanine zwitterion + pimeloyl-CoA(5-) <-> 8-amino-7-oxononanoic acid zwitterion + CoA + CO(2)  (intracellular)
   Genes: PCNPT3_06035

5. S-Adenosyl-L-methionine:8-amino-7-oxononanoate aminotransferase, EC 2.6.1.62
   8-amino-7-oxononanoic acid zwitterion + S-adenosyl-L-methionine <-> 7,8-diaminononanoate cation + S-adenosyl-4-methylthio-2-oxobutanoate  (intracellular)
   Genes: PCNPT3_06025

6. RXN-11484.c, EC 2.3.1.47
   8-amino-7-oxononanoic acid zwitterion + CO(2) + holo-[acyl-carrier protein] <-> Pimelyl-[acyl-carrier protein] + L-alanine zwitterion  (intracellular)
   Genes: PCNPT3_06035

7. pimelyl-[acyl-carrier protein] methyl ester hydrolase, EC 3.1.1.85
   Pimelyl-[acyl-carrier protein] + methanol <-> Pimelyl-[acyl-carrier protein] methyl ester + H2O  (intracellular)
   Genes: PCNPT3_11420

8. glutaryl-[acp]-methyl-ester:malonyl-[acyl-carrier protein] C-acyltransferase (decarboxylating), EC 2.3.1.179, 2.3.1.41
   CO(2) + holo-[acyl-carrier protein] + 3-Ketopimeloyl-[acp] methyl ester <-> carboxyacetyl-[acyl-carrier protein] + Glutaryl-[acp] methyl ester  (intracellular)
   Genes: PCNPT3_00070 or PCNPT3_05880 or PCNPT3_00055 or PCNPT3_04090

9. S-adenosyl-L-methionine:malonyl-CoA O-methyltransferase, EC 2.1.1.197
   H(+) + S-adenosyl-L-homocysteine + Malonyl-[acp] methyl ester <-> S-adenosyl-L-methionine + carboxyacetyl-[acyl-carrier protein]  (intracellular)
   Genes: PCNPT3_06040

10. dethiobiotin:sulfur sulfurtransferase, EC 2.8.1.6
   2 H(+) + dethiobiotin(1-) + 2 S-adenosyl-L-methionine + 2 e(-) + a sulfur acceptor <-> biotin + 2 5'-deoxyadenosine + 2 L-methionine zwitterion  (intracellular)
   Genes: PCNPT3_06030

11. malonyl-[acyl-carrier protein]-methyl-ester:malonyl-[acyl-carrier protein] C-acyltransferase, EC 2.3.1.179, 2.3.1.41
   CO(2) + holo-[acyl-carrier protein] + 3-Ketoglutaryl-[acp] methyl ester <-> carboxyacetyl-[acyl-carrier protein] + Malonyl-[acp] methyl ester  (intracellular)
   Genes: PCNPT3_00070 or PCNPT3_05880 or PCNPT3_00055 or PCNPT3_04090

12. 3-hydroxyglutaryl-[acp]-methyl-ester:NADP+ oxidoreductase, EC 1.1.1.100
   H(+) + NADPH + 3-Ketoglutaryl-[acp] methyl ester <-> NADP(+) + 3-Hydroxyglutaryl-[acp] methyl ester  (intracellular)
   Genes: PCNPT3_00060 or PCNPT3_04080

13. 3-hydroxyglutaryl-[acp]-methyl-ester hydro-lyase, EC 4.2.1.59
   H2O + Enoylglutaryl-[acp] methyl ester <-> 3-Hydroxyglutaryl-[acp] methyl ester  (intracellular)
   Genes: PCNPT3_10190

14. 3-hydroxypimeloyl-[acp]-methyl-ester:NADP+ oxidoreductase, EC 1.1.1.100
   H(+) + NADPH + 3-Ketopimeloyl-[acp] methyl ester <-> NADP(+) + 3-Hydroxypimeloyl-[acp] methyl ester  (intracellular)
   Genes: PCNPT3_00060 or PCNPT3_04080

15. 3-hydroxypimeloyl-[acp]-methyl-ester hydro-lyase, EC 4.2.1.59
   H2O + Enoylpimeloyl-[acp] methyl ester <-> 3-Hydroxypimeloyl-[acp] methyl ester  (intracellular)
   Genes: PCNPT3_10190

Subsystem: Biotin metabolism